# Tyrosine metabolism - Brachybacterium sp. P6-10-X1
KEGG pathway brx00350
Organism: Brachybacterium sp. P6-10-X1 (Prokaryotes > Bacteria > Actinomycetota > Brachybacterium)
Derived from the reference map by orthology, which does not show that the pathway is active here.
Only part of this genome's gene assignments is listed here.
Class: Metabolism > Amino acid metabolism

Reactions
- L-Tyrosine <=> 3-(4-Hydroxyphenyl)pyruvate. L-Tyrosine + 2-Oxoglutarate <=> 3-(4-Hydroxyphenyl)pyruvate + L-Glutamate (R00734, EC 2.6.1.1, 2.6.1.9). Catalysed by aspartate aminotransferase: BH708_08530; histidinol-phosphate aminotransferase: BH708_07195, BH708_09350.
- Tyramine => 4-Hydroxyphenylacetaldehyde. Tyramine + H2O + Oxygen <=> 4-Hydroxyphenylacetaldehyde + Ammonia + Hydrogen peroxide (R02382, EC 1.4.3.21). Catalysed by primary-amine oxidase: BH708_14250.
- Succinate semialdehyde => Succinate. Succinate semialdehyde + NAD+ + H2O <=> Succinate + NADH + H+ (R00713, EC 1.2.1.16). Catalysed by succinate-semialdehyde dehydrogenase / glutarate-semialdehyde dehydrogenase: BH708_02275.
- Succinate semialdehyde => Succinate. Succinate semialdehyde + NADP+ + H2O <=> Succinate + NADPH + H+ (R00714, EC 1.2.1.16, 1.2.1.79). Catalysed by succinate-semialdehyde dehydrogenase / glutarate-semialdehyde dehydrogenase: BH708_02275.
- Dopamine => 3,4-Dihydroxyphenylacetaldehyde. Dopamine + H2O + Oxygen <=> 3,4-Dihydroxyphenylacetaldehyde + Ammonia + Hydrogen peroxide (R04300, EC 1.4.3.21). Catalysed by primary-amine oxidase: BH708_14250.
